Geobacillus thermoglucosidasius genome-scale model (biosustain/p-thermo): 00051 - Fructose and mannose metabolism
Organism: an organism or community that the file does not name
18 reactions and 16 genes.

- NAD+ + D-Sorbitol ⇌ D-Fructose + NADH + H+ in the cytosol. D-Glucitol:NAD+ 2-oxidoreductase (EC 1.1.1.14, 1.1.1.15), encoded by RTMO01422 or RTMO01419.
- D-Fructose + ATP → D-Fructose 6-phosphate + ADP in the cytosol. ATP:D-fructose 6-phosphotransferase (EC 2.7.1.1, 2.7.1.4), encoded by RTMO02454.
- D-Mannose-6-phosphate ⇌ D-Fructose 6-phosphate in the cytosol. D-mannose-6-phosphate aldose-ketose-isomerase (EC 5.3.1.8), encoded by RTMO00243 or RTMO02851.
- NAD+ + D-Mannitol ⇌ NADH + H+ + D-Fructose 6-phosphate in the cytosol. D-Mannitol-1-phosphate:NAD+ 5-oxidoreductase (EC 1.1.1.17), encoded by RTMO01654.
- ATP + D-Fructose 6-phosphate → D-Fructose + ADP in the cytosol. ATP:D-fructose-6-phosphate 1-phosphotransferase (EC 2.7.1.11), encoded by RTMO05024.
- H2O + D-Fructose → H+ + D-Fructose 6-phosphate + Orthophosphate in the cytosol. beta-D-Fructose 1,6-bisphosphate 1-phosphohydrolase (EC 3.1.3.11), encoded by RTMO03964.
- NAD+ + D-Sorbitol 6-phosphate ⇌ NADH + D-Fructose 6-phosphate in the cytosol. Sorbitol-6-phosphate dehydrogenase (EC 1.1.1.140), no gene assigned.
- D-Fructose + Protein N(pi)-phospho-L-histidine → D-Fructose 1-phosphate + prohis in the cytosol. protein-N(pi)-phosphohistidine:D-fructose 1-phosphotransferase (EC 2.7.1.202), encoded by RTMO01653.
- ATP + D-Fructose 1-phosphate → D-Fructose + ADP in the cytosol. ATP:D-fructose-1-phosphate 6-phosphotransferase (EC 2.7.1.56), encoded by RTMO01784.
- D-Fructose 1-phosphate ⇌ D-Glyceraldehyde + Glyceronephosphate in the cytosol. D-fructose 1-phosphate D-glyceraldehyde-3-phosphate-lyase (EC 4.1.2.13), encoded by RTMO03967.
- Glyceronephosphate ⇌ Glyceraldehyde 3-phosphate in the cytosol. D-glyceraldehyde-3-phosphate aldose-ketose-isomerase (EC 5.3.1.1), encoded by RTMO02321.
- H+ + L-Rhamnulose 1-phosphate ⇌ Glyceronephosphate + L-Lactaldehyde in the cytosol. Rhamnulose-1-phosphate aldolase (EC 4.1.2.19), no gene assigned.
- D-Mannose + Protein N(pi)-phospho-L-histidine → D-Mannose-6-phosphate + prohis in the cytosol. protein-N(pi)-phosphohistidine:D-mannose 6-phosphotransferase (EC 2.7.1.191), encoded by RTMO00973.
- D-Mannose-6-phosphate ⇌ D-Mannose-1-phosphate in the cytosol. D-mannose 6-phosphate 1,6-phosphomutase (EC 5.4.2.8), encoded by RTMO05282 or RTMO02036.
- D-Mannose-1-phosphate + GTP + H+ → GDP-mannose + Pyrophosphate in the cytosol. GTP:alpha-D-mannose-1-phosphate guanylyltransferase (EC 2.7.7.13), encoded by RTMO02039.
- Mannitol + Protein N(pi)-phospho-L-histidine → D-Mannitol + prohis in the cytosol. protein-N(pi)-phosphohistidine:mannitol 1-phosphotransferase (EC 2.7.1.197), encoded by RTMO01654.
- L-rhamnose ⇌ L-Rhamnulose in the cytosol. L-rhamnose isomerase (EC 5.3.1.14), no gene assigned.
- ATP + L-Rhamnulose → H+ + ADP + L-Rhamnulose 1-phosphate in the cytosol. Rhamnulokinase (EC 2.7.1.5), no gene assigned.

Genes: RTMO02454, RTMO01422, RTMO01419, RTMO02039, RTMO02321, RTMO05282, RTMO02036, RTMO00243, RTMO02851, RTMO01784, RTMO03967, RTMO00973, RTMO01654, RTMO01653, RTMO05024, RTMO03964